# Purine metabolism - Pseudomonas protegens Cab57
KEGG pathway ppro00230
Organism: Pseudomonas protegens Cab57 (Prokaryotes > Bacteria > other Gammaproteobacteria > Pseudomonas)
The steps and any description are KEGG's general ones. This genome's genes are matched to them by orthology.
Class: Metabolism > Nucleotide metabolism

De novo purine biosynthesis, PRPP + glutamine => IMP (module M00048, complete in this genome):
1) 5-Phospho-alpha-D-ribose 1-diphosphate + L-Glutamine => 5-Phosphoribosylamine. 5-Phosphoribosylamine + Diphosphate + L-Glutamate <=> L-Glutamine + 5-Phospho-alpha-D-ribose 1-diphosphate + H2O (R01072, EC 2.4.2.14). Catalysed by amidophosphoribosyltransferase: PPC_2094.
2) 5-Phosphoribosylamine => 5'-Phosphoribosylglycinamide. ATP + 5-Phosphoribosylamine + Glycine <=> ADP + Orthophosphate + 5'-Phosphoribosylglycinamide (R04144, EC 6.3.4.13). Catalysed by phosphoribosylamine---glycine ligase: purD (PPC_0679).
3) 5'-Phosphoribosylglycinamide => 5'-Phosphoribosyl-N-formylglycinamide. 10-Formyltetrahydrofolate + 5'-Phosphoribosylglycinamide <=> Tetrahydrofolate + 5'-Phosphoribosyl-N-formylglycinamide (R04325, EC 2.1.2.2). Catalysed by phosphoribosylglycinamide formyltransferase 1: purN (PPC_4550). Alternatively: Formate + ATP + 5'-Phosphoribosylglycinamide <=> ADP + Orthophosphate + 5'-Phosphoribosyl-N-formylglycinamide (R06974, EC 6.3.1.21). Catalysed by phosphoribosylglycinamide formyltransferase 2: purT (PPC_1126).
4) 5'-Phosphoribosyl-N-formylglycinamide => 2-(Formamido)-N1-(5'-phosphoribosyl)acetamidine. ATP + 5'-Phosphoribosyl-N-formylglycinamide + L-Glutamine + H2O <=> ADP + Orthophosphate + 2-(Formamido)-N1-(5'-phosphoribosyl)acetamidine + L-Glutamate (R04463, EC 6.3.5.3). Catalysed by phosphoribosylformylglycinamidine synthase: PPC_1113.
5) 2-(Formamido)-N1-(5'-phosphoribosyl)acetamidine => Aminoimidazole ribotide. ATP + 2-(Formamido)-N1-(5'-phosphoribosyl)acetamidine <=> ADP + Orthophosphate + Aminoimidazole ribotide (R04208, EC 6.3.3.1). Catalysed by phosphoribosylformylglycinamidine cyclo-ligase: purM (PPC_4549).
6) Aminoimidazole ribotide => 5-Carboxyamino-1-(5-phospho-D-ribosyl)imidazole. ATP + Aminoimidazole ribotide + HCO3- <=> ADP + Orthophosphate + 5-Carboxyamino-1-(5-phospho-D-ribosyl)imidazole (R07404, EC 6.3.4.18). Catalysed by 5-(carboxyamino)imidazole ribonucleotide synthase: PPC_6078.
7) 5-Carboxyamino-1-(5-phospho-D-ribosyl)imidazole <=> 1-(5-Phospho-D-ribosyl)-5-amino-4-imidazolecarboxylate (R07405, EC 5.4.99.18). Catalysed by 5-(carboxyamino)imidazole ribonucleotide mutase: PPC_6079.
8) 1-(5-Phospho-D-ribosyl)-5-amino-4-imidazolecarboxylate <=> 1-(5'-Phosphoribosyl)-5-amino-4-(N-succinocarboxamide)-imidazole. ATP + 1-(5-Phospho-D-ribosyl)-5-amino-4-imidazolecarboxylate + L-Aspartate <=> ADP + Orthophosphate + 1-(5'-Phosphoribosyl)-5-amino-4-(N-succinocarboxamide)-imidazole (R04591, EC 6.3.2.6). Catalysed by phosphoribosylaminoimidazole-succinocarboxamide synthase: PPC_1513.
9) 1-(5'-Phosphoribosyl)-5-amino-4-(N-succinocarboxamide)-imidazole <=> 1-(5'-Phosphoribosyl)-5-amino-4-imidazolecarboxamide. 1-(5'-Phosphoribosyl)-5-amino-4-(N-succinocarboxamide)-imidazole <=> Fumarate + 1-(5'-Phosphoribosyl)-5-amino-4-imidazolecarboxamide (R04559, EC 4.3.2.2). Catalysed by adenylosuccinate lyase: PPC_3991.
10) 1-(5'-Phosphoribosyl)-5-amino-4-imidazolecarboxamide => 1-(5'-Phosphoribosyl)-5-formamido-4-imidazolecarboxamide. 10-Formyltetrahydrofolate + 1-(5'-Phosphoribosyl)-5-amino-4-imidazolecarboxamide <=> Tetrahydrofolate + 1-(5'-Phosphoribosyl)-5-formamido-4-imidazolecarboxamide (R04560, EC 2.1.2.3). Catalysed by phosphoribosylaminoimidazolecarboxamide formyltransferase / IMP cyclohydrolase: purH (PPC_0680).
11) 1-(5'-Phosphoribosyl)-5-formamido-4-imidazolecarboxamide <=> IMP. IMP + H2O <=> 1-(5'-Phosphoribosyl)-5-formamido-4-imidazolecarboxamide (R01127, EC 3.5.4.10). Catalysed by phosphoribosylaminoimidazolecarboxamide formyltransferase / IMP cyclohydrolase: purH.

Adenine ribonucleotide degradation, AMP => Urate (module M00958, complete in this genome):
1) AMP => IMP. Reaction R00181. No gene is listed for this step.
2) IMP => Inosine. IMP + H2O <=> Inosine + Orthophosphate (R01126, EC 3.1.3.5, 3.1.3.-). Catalysed by 5'/3'-nucleotidase: surE (PPC_1243); GMP/IMP 5'-nucleotidase: PPC_0309.
3) From the substrate of step 1: AMP => Adenosine. AMP + H2O <=> Adenosine + Orthophosphate (R00183, EC 3.1.3.5). Catalysed by 5'/3'-nucleotidase: surE.
4) Adenosine => Inosine. Adenosine + H2O <=> Inosine + Ammonia (R01560, EC 3.5.4.4). Catalysed by purine-nucleoside/S-methyl-5'-thioadenosine phosphorylase / adenosine deaminase: PPC_5170, PPC_5279.
5) Inosine <=> Hypoxanthine. Inosine + Orthophosphate <=> Hypoxanthine + alpha-D-Ribose 1-phosphate (R01863, EC 2.4.2.1). Catalysed by purine-nucleoside/S-methyl-5'-thioadenosine phosphorylase / adenosine deaminase: PPC_5170, PPC_5279; purine/pyrimidine-nucleoside phosphorylase: PPC_4298.
6) Hypoxanthine => Xanthine. Hypoxanthine + NAD+ + H2O <=> Xanthine + NADH + H+ (R01768, EC 1.17.1.4). Catalysed by xanthine dehydrogenase small subunit: PPC_1942; xanthine dehydrogenase large subunit: xdhB (PPC_1941).
7) Xanthine => Urate. Xanthine + NAD+ + H2O <=> Urate + NADH + H+ (R02103, EC 1.17.1.4). Catalysed by xanthine dehydrogenase small subunit: PPC_1942; xanthine dehydrogenase large subunit: xdhB.

Guanine ribonucleotide biosynthesis, IMP => GDP,GTP (module M00050, complete in this genome):
1) IMP => Xanthosine 5'-phosphate. IMP + NAD+ + H2O <=> Xanthosine 5'-phosphate + NADH + H+ (R01130, EC 1.1.1.205). Catalysed by IMP dehydrogenase: PPC_4950.
2) Xanthosine 5'-phosphate => GMP. ATP + Xanthosine 5'-phosphate + Ammonia <=> AMP + Diphosphate + GMP (R01230, EC 6.3.5.2). Catalysed by GMP synthase (glutamine-hydrolysing): guaA (PPC_4949). Alternatively: ATP + Xanthosine 5'-phosphate + L-Glutamine + H2O <=> AMP + Diphosphate + GMP + L-Glutamate (R01231, EC 6.3.5.2). Catalysed by GMP synthase (glutamine-hydrolysing): guaA.
3) GMP <=> GDP. ATP + GMP <=> ADP + GDP (R00332, EC 2.7.4.8). Catalysed by guanylate kinase: gmk (PPC_6014).
4) GDP <=> GTP. ATP + GDP <=> ADP + GTP (R00330, EC 2.7.4.6). Catalysed by nucleoside-diphosphate kinase: ndk (PPC_4968).

Adenine ribonucleotide biosynthesis, IMP => ADP,ATP (module M00049, complete in this genome):
1) IMP => N6-(1,2-Dicarboxyethyl)-AMP. GTP + IMP + L-Aspartate <=> GDP + Orthophosphate + N6-(1,2-Dicarboxyethyl)-AMP (R01135, EC 6.3.4.4). Catalysed by adenylosuccinate synthase: PPC_0587.
2) N6-(1,2-Dicarboxyethyl)-AMP => AMP. N6-(1,2-Dicarboxyethyl)-AMP <=> Fumarate + AMP (R01083, EC 4.3.2.2). Catalysed by adenylosuccinate lyase: PPC_3991.
3) AMP <=> ADP. ATP + AMP <=> 2 ADP (R00127, EC 2.7.4.3). Catalysed by adenylate kinase: adk (PPC_1186).
4) ADP <=> ATP. ATP + NDP <=> ADP + Nucleoside triphosphate (R00331, EC 2.7.4.6). Catalysed by nucleoside-diphosphate kinase: ndk.

Deoxyribonucleotide biosynthesis, ADP/GDP/CDP/UDP => dATP/dGTP/dCTP/dUTP (module M00053, complete in this genome):
1) ADP => dADP. dADP + Thioredoxin disulfide + H2O <=> Thioredoxin + ADP (R02017, EC 1.17.4.1). Catalysed by ribonucleoside-diphosphate reductase alpha chain: PPC_4585; ribonucleoside-diphosphate reductase beta chain: PPC_4628.
2) dADP <=> dATP. ATP + dADP <=> ADP + dATP (R01137, EC 2.7.4.6). Catalysed by nucleoside-diphosphate kinase: ndk.
3) New starting compound: GDP => dGDP. dGDP + Thioredoxin disulfide + H2O <=> GDP + Thioredoxin (R02019, EC 1.17.4.1). Catalysed by ribonucleoside-diphosphate reductase alpha chain: PPC_4585; ribonucleoside-diphosphate reductase beta chain: PPC_4628.
4) dGDP <=> dGTP. ATP + dGDP <=> ADP + dGTP (R01857, EC 2.7.4.6). Catalysed by nucleoside-diphosphate kinase: ndk.
5) New starting compound: CDP => dCDP. dCDP + Thioredoxin disulfide + H2O <=> Thioredoxin + CDP (R02024, EC 1.17.4.1). Catalysed by ribonucleoside-diphosphate reductase alpha chain: PPC_4585; ribonucleoside-diphosphate reductase beta chain: PPC_4628.
6) dCDP => dCTP. ATP + dCDP <=> ADP + dCTP (R02326, EC 2.7.4.6). Catalysed by nucleoside-diphosphate kinase: ndk.
7) New starting compound: UDP => dUDP. dUDP + Thioredoxin disulfide + H2O <=> Thioredoxin + UDP (R02018, EC 1.17.4.1). Catalysed by ribonucleoside-diphosphate reductase alpha chain: PPC_4585; ribonucleoside-diphosphate reductase beta chain: PPC_4628.
8) dUDP => dUTP. ATP + dUDP <=> ADP + dUTP (R02331, EC 2.7.4.6). Catalysed by nucleoside-diphosphate kinase: ndk.

Purine degradation, xanthine => urea (module M00546, partly present):
1) Xanthine => Urate. Reaction R02103 (PPC_1942, xdhB), as in step 7 of module M00958.
2) Urate => 5-Hydroxyisourate. Reaction R02106 or R09514. No gene is listed for this step.
3) 5-Hydroxyisourate => 5-Hydroxy-2-oxo-4-ureido-2,5-dihydro-1H-imidazole-5-carboxylate. 5-Hydroxyisourate + H2O <=> 5-Hydroxy-2-oxo-4-ureido-2,5-dihydro-1H-imidazole-5-carboxylate (R06601, EC 3.5.2.17). Catalysed by 5-hydroxyisourate hydrolase: uraH_2 (PPC_0206), PPC_4475, PPC_5690.
4) 5-Hydroxy-2-oxo-4-ureido-2,5-dihydro-1H-imidazole-5-carboxylate => (S)-Allantoin. 5-Hydroxy-2-oxo-4-ureido-2,5-dihydro-1H-imidazole-5-carboxylate <=> (S)-Allantoin + CO2 (R06604, EC 4.1.1.97). Catalysed by 2-oxo-4-hydroxy-4-carboxy-5-ureidoimidazoline decarboxylase: uraD (PPC_4477).
5) (S)-Allantoin <=> Allantoate. (S)-Allantoin + H2O <=> Allantoate (R02425, EC 3.5.2.5). Catalysed by allantoinase: PPC_4476.
6) Allantoate <=> Urea. Allantoate + H2O <=> (S)-Ureidoglycolate + Urea (R02422, EC 3.5.3.4). Catalysed by allantoicase: PPC_4478.

Guanine ribonucleotide degradation, GMP => Urate (module M00959, partly present):
1) GMP => Guanosine. GMP + H2O <=> Guanosine + Orthophosphate (R01227, EC 3.1.3.5, 3.1.3.-). Catalysed by 5'/3'-nucleotidase: surE; GMP/IMP 5'-nucleotidase: PPC_0309.
2) Guanosine <=> Guanine. Guanosine + Orthophosphate <=> Guanine + alpha-D-Ribose 1-phosphate (R02147, EC 2.4.2.1). Catalysed by purine-nucleoside/S-methyl-5'-thioadenosine phosphorylase / adenosine deaminase: PPC_5170, PPC_5279; purine/pyrimidine-nucleoside phosphorylase: PPC_4298.
3) Guanine => Xanthine. Reaction R01676. No gene is listed for this step.
4) Xanthine => Urate. Reaction R02103 (PPC_1942, xdhB), as in step 7 of module M00958.

Further reactions:
* D-Ribose 5-phosphate => 5-Phospho-alpha-D-ribose 1-diphosphate. ATP + D-Ribose 5-phosphate <=> AMP + 5-Phospho-alpha-D-ribose 1-diphosphate (R01049, EC 2.7.6.1). Catalysed by ribose-phosphate pyrophosphokinase: PPC_5147.
* 1-(5'-Phosphoribosyl)-5-amino-4-imidazolecarboxamide <=> 5-Amino-4-imidazolecarboxyamide. 1-(5'-Phosphoribosyl)-5-amino-4-imidazolecarboxamide + Diphosphate <=> 5-Amino-4-imidazolecarboxyamide + 5-Phospho-alpha-D-ribose 1-diphosphate (R04378, EC 2.4.2.7). Catalysed by adenine phosphoribosyltransferase: PPC_1962.
* AMP => Adenine. AMP + H2O <=> Adenine + D-Ribose 5-phosphate (R00182, EC 3.2.2.4). Catalysed by AMP nucleosidase: PPC_5393; pyrimidine/purine-5'-nucleotide nucleosidase: PPC_2490.
* Adenine => Hypoxanthine. Adenine + H2O <=> Hypoxanthine + Ammonia (R01244, EC 3.5.4.2). Catalysed by adenine deaminase: PPC_0734.
* Hypoxanthine => IMP. IMP + Diphosphate <=> Hypoxanthine + 5-Phospho-alpha-D-ribose 1-diphosphate (R01132, EC 2.4.2.8). Catalysed by hypoxanthine phosphoribosyltransferase: PPC_5121.
* dAMP <=> dADP. ATP + dAMP <=> ADP + dADP (R01547, EC 2.7.4.3). Catalysed by adenylate kinase: adk.
* dAMP <=> Deoxyadenosine. dAMP + H2O <=> Deoxyadenosine + Orthophosphate (R02088, EC 3.1.3.5). Catalysed by 5'/3'-nucleotidase: surE.
* AMP <=> Adenine. AMP + Diphosphate <=> Adenine + 5-Phospho-alpha-D-ribose 1-diphosphate (R00190, EC 2.4.2.7). Catalysed by adenine phosphoribosyltransferase: PPC_1962.
* Adenosine <=> Adenine. Adenosine + Orthophosphate <=> Adenine + alpha-D-Ribose 1-phosphate (R01561, EC 2.4.2.1). Catalysed by purine-nucleoside/S-methyl-5'-thioadenosine phosphorylase / adenosine deaminase: PPC_5170, PPC_5279; purine/pyrimidine-nucleoside phosphorylase: PPC_4298.
* Xanthine => Xanthosine 5'-phosphate. Xanthosine 5'-phosphate + Diphosphate <=> Xanthine + 5-Phospho-alpha-D-ribose 1-diphosphate (R02142, EC 2.4.2.22, 2.4.2.8). Catalysed by hypoxanthine phosphoribosyltransferase: PPC_5121; xanthine phosphoribosyltransferase: PPC_5985.
* Xanthosine 5'-phosphate => Xanthosine. Xanthosine 5'-phosphate + H2O <=> Xanthosine + Orthophosphate (R02719, EC 3.1.3.5). Catalysed by 5'/3'-nucleotidase: surE.
* Xanthosine <=> Xanthine. Xanthosine + Orthophosphate <=> Xanthine + alpha-D-Ribose 1-phosphate (R02297, EC 2.4.2.1). Catalysed by purine/pyrimidine-nucleoside phosphorylase: PPC_4298.
* (S)-Allantoin <=> (R)(-)-Allantoin (R03925, EC 5.1.99.3). Catalysed by allantoin racemase: PPC_1896.
* (S)-Ureidoglycine => (S)-Ureidoglycolate. (S)-Ureidoglycine + H2O <=> (S)-Ureidoglycolate + Ammonia (R05554, EC 3.5.3.26). Catalysed by (S)-ureidoglycine aminohydrolase: PPC_3902.
* (S)-Ureidoglycolate <=> Urea + Glyoxylate. (S)-Ureidoglycolate <=> Glyoxylate + Urea (R00776, EC 4.3.2.3). Catalysed by ureidoglycolate lyase: PPC_4479.
* Urea => HCO3- + Ammonia. Urea + 2 H2O <=> HCO3- + 2 Ammonia (R13420, EC 3.5.1.5). Catalysed by urease subunit alpha: ureC (PPC_0641); urease subunit beta: ureB (PPC_0642); urease subunit gamma: ureA (PPC_0645).
* Carbamoyl phosphate => HCO3- + Ammonia. ATP + Ammonia + HCO3- <=> ADP + Carbamoyl phosphate + H2O (R00150, EC 2.7.2.2). Catalysed by carbamate kinase: arcC-2 (PPC_4739).
* P1,P4-Bis(5'-adenosyl)tetraphosphate => ADP. P1,P4-Bis(5'-adenosyl)tetraphosphate + H2O <=> 2 ADP (R00125, EC 3.6.1.41). Catalysed by bis(5'-nucleosyl)-tetraphosphatase (symmetrical): apaH (PPC_5597).
* ATP => AMP. ATP + H2O <=> AMP + Diphosphate (R00087, EC 3.6.1.9). Catalysed by nucleoside triphosphate diphosphatase: mazG (PPC_4554).
* ATP => 3',5'-Cyclic AMP. ATP <=> 3',5'-Cyclic AMP + Diphosphate (R00089, EC 4.6.1.1). Catalysed by adenylate cyclase, class 1: cyaA (PPC_5961).
* 3',5'-Cyclic AMP => AMP. 3',5'-Cyclic AMP + H2O <=> AMP (R00191, EC 3.1.4.53). Catalysed by 3',5'-cyclic-AMP phosphodiesterase: PPC_0557.
* Guanine => GMP. GMP + Diphosphate <=> Guanine + 5-Phospho-alpha-D-ribose 1-diphosphate (R01229, EC 2.4.2.22, 2.4.2.8). Catalysed by hypoxanthine phosphoribosyltransferase: PPC_5121; xanthine phosphoribosyltransferase: PPC_5985.
* dGTP => dGMP. dGTP + H2O <=> dGMP + Diphosphate (R01855, EC 3.6.1.-). Catalysed by XTP/dITP diphosphohydrolase: rdgB (PPC_5792).
* dGMP <=> Deoxyguanosine. dGMP + H2O <=> Deoxyguanosine + Orthophosphate (R01968, EC 3.1.3.5). Catalysed by 5'/3'-nucleotidase: surE.
* dGMP <=> dGDP. ATP + dGMP <=> ADP + dGDP (R02090, EC 2.7.4.8). Catalysed by guanylate kinase: gmk.
* N6-Succino-2-amino-2'-deoxyadenylate => dZMP. N6-Succino-2-amino-2'-deoxyadenylate <=> dZMP + Fumarate (R12851, EC 4.3.2.2). Catalysed by adenylosuccinate lyase: PPC_3991.
* dZMP => dZDP. dZMP + ATP <=> dZDP + ADP (R12852, EC 2.7.4.8). Catalysed by guanylate kinase: gmk.
* dZDP => dZTP. dZDP + ATP <=> dZTP + ADP (R12853, EC 2.7.4.6). Catalysed by nucleoside-diphosphate kinase: ndk.
* dGTP => Deoxyguanosine. dGTP + H2O <=> Deoxyguanosine + Triphosphate (R01856, EC 3.1.5.1). Catalysed by dGTPase: PPC_4334.
* GTP => GMP. GTP + H2O <=> GMP + Diphosphate (R00426, EC 3.6.1.9). Catalysed by nucleoside triphosphate diphosphatase: mazG.
* GTP => Guanosine 3'-diphosphate 5'-triphosphate. ATP + GTP <=> AMP + Guanosine 3'-diphosphate 5'-triphosphate (R00429, EC 2.7.6.5). Catalysed by GTP pyrophosphokinase: PPC_4555; GTP diphosphokinase / guanosine-3',5'-bis(diphosphate) 3'-diphosphatase: PPC_6016.
* Guanosine 3'-diphosphate 5'-triphosphate <=> Guanosine 3',5'-bis(diphosphate). Guanosine 3'-diphosphate 5'-triphosphate + H2O <=> Guanosine 3',5'-bis(diphosphate) + Orthophosphate (R03409, EC 3.6.1.11, 3.6.1.40). Catalysed by exopolyphosphatase / guanosine-5'-triphosphate,3'-diphosphate pyrophosphatase: PPC_5933.
* Guanosine 3',5'-bis(diphosphate) <=> GDP. Guanosine 3',5'-bis(diphosphate) + H2O <=> GDP + Diphosphate (R00336, EC 3.1.7.2). Catalysed by GTP diphosphokinase / guanosine-3',5'-bis(diphosphate) 3'-diphosphatase: PPC_6016.
* GTP => 3',5'-Cyclic GMP. GTP <=> 3',5'-Cyclic GMP + Diphosphate (R00434, EC 4.6.1.1). Catalysed by adenylate cyclase, class 1: cyaA.
* IDP <=> ITP. ATP + IDP <=> ADP + ITP (R00722, EC 2.7.4.6). Catalysed by nucleoside-diphosphate kinase: ndk.
* ITP => IMP. ITP + H2O <=> IMP + Diphosphate (R00720, EC 3.6.1.66). Catalysed by XTP/dITP diphosphohydrolase: rdgB; nucleoside triphosphate diphosphatase: mazG.
* ADP-ribose => D-Ribose 5-phosphate. ADP-ribose + H2O <=> AMP + D-Ribose 5-phosphate (R01054, EC 3.6.1.13, 3.6.1.-). Catalysed by ADP-ribose diphosphatase: nudF (PPC_0555), PPC_2502; ADP compounds hydrolase: nudE (PPC_0310).
* alpha-D-Ribose 1-phosphate <=> D-Ribose 5-phosphate (R01057, EC 5.4.2.2). Catalysed by phosphoglucomutase: PPC_3256; phosphomannomutase / phosphoglucomutase: PPC_6007.
* XTP => Xanthosine 5'-phosphate. XTP + H2O <=> Xanthosine 5'-phosphate + Diphosphate (R02720, EC 3.6.1.66). Catalysed by XTP/dITP diphosphohydrolase: rdgB.
* dIDP <=> dITP. ATP + dIDP <=> ADP + dITP (R03530, EC 2.7.4.6). Catalysed by nucleoside-diphosphate kinase: ndk.
* dITP => 2'-Deoxyinosine 5'-phosphate. dITP + H2O <=> 2'-Deoxyinosine 5'-phosphate + Diphosphate (R03531, EC 3.6.1.66). Catalysed by XTP/dITP diphosphohydrolase: rdgB.
* 3'-AMP => Adenosine. 3'-AMP + H2O <=> Adenosine + Orthophosphate (R01562, EC 3.1.3.6). Catalysed by 5'/3'-nucleotidase: surE.
* Guanosine 3'-phosphate => Guanosine. Guanosine 3'-phosphate + H2O <=> Guanosine + Orthophosphate (R02148, EC 3.1.3.6). Catalysed by 5'/3'-nucleotidase: surE.
* Sulfate => Adenylyl sulfate. ATP + Sulfate <=> Diphosphate + Adenylyl sulfate (R00529, EC 2.7.7.4). Catalysed by bifunctional enzyme CysN/CysC: PPC_0971; sulfate adenylyltransferase subunit 2: PPC_0970.
* Adenylyl sulfate => 3'-Phosphoadenylyl sulfate. ATP + Adenylyl sulfate <=> ADP + 3'-Phosphoadenylyl sulfate (R00509, EC 2.7.1.25). Catalysed by adenylylsulfate kinase: cysC (PPC_0543); bifunctional enzyme CysN/CysC: PPC_0971.

Modules complete in this genome:
* De novo purine biosynthesis, PRPP + glutamine => IMP (M00048)
* Adenine ribonucleotide biosynthesis, IMP => ADP,ATP (M00049)
* Guanine ribonucleotide biosynthesis, IMP => GDP,GTP (M00050)
* Deoxyribonucleotide biosynthesis, ADP/GDP/CDP/UDP => dATP/dGTP/dCTP/dUTP (M00053)
* PRPP biosynthesis, ribose-5P => PRPP (M00005)
* Adenine ribonucleotide degradation, AMP => Urate (M00958)
